Pentose phosphate pathway in Campylobacter jejuni subsp. jejuni M1
Subsystem of 645464.3 (emmamglass/PATHGENN), a genome-scale metabolic model of Campylobacter jejuni subsp. jejuni M1. It holds 11 reactions and 18 genes.
The model file names no subsystems; reactions are grouped by the subsystem or pathway that their identifiers have in BiGG, VMH, KEGG or MetaCyc, so a group may be only a fragment of its pathway.
The model names genes by KEGG entries, such as cjj:CJJ81176_0925. These are probably homologs, not this organism's own genes.

- ribose-5-phosphate + ATP ⇌ PRPP + AMP + H+ in the cytosol. 5-phosphoribose pyrophosphorylase (EC 2.7.6.1), encoded by cjj:CJJ81176_0925.
- Ribose 1-phosphate ⇌ alpha-D-Ribose 5-phosphate in the cytosol. Phosphoglucomutase (EC 5.4.2.2, 5.4.2.7), encoded by scou:SCORR_v1c07590 or cjm:CJM1_1364.
- D-Xylulose5-phosphate + alpha-D-Ribose 5-phosphate ⇌ Glyceraldehyde3-phosphate + Sedoheptulose7-phosphate in the cytosol. Transketolase (EC 2.2.1.1), encoded by cjm:CJM1_1587.
- Sedoheptulose7-phosphate + Glyceraldehyde3-phosphate ⇌ D-Erythrose4-phosphate + D-fructose-6-phosphate in the cytosol. Transaldolase (EC 2.2.1.2), encoded by cjm:CJM1_0264.
- D-Xylulose5-phosphate + D-Erythrose4-phosphate ⇌ Glyceraldehyde3-phosphate + 6-O-phosphonato-beta-D-fructofuranose in the cytosol. D-Fructose 6-phosphate:D-glyceraldehyde-3-phosphate glycolaldehyde transferase (EC 2.2.1.1), encoded by cjm:CJM1_1587.
- deoxyribose-5-phosphate ⇌ Acetaldehyde + Glyceraldehyde3-phosphate in the cytosol. 2-Deoxy-D-Ribose-5-Phosphate Acetaldehyde-Lyase (D-Glyceraldehyde-3-Phosphate-Forming) (EC 4.1.2.4), encoded by tid:Thein_0176.
- Gluconolactone + H2O ⇌ GLCN + H+ in the cytosol. D-Glucono-1,5-lactone lactonohydrolase (EC 3.1.1.17), encoded by ala:BFG52_08580.
- FAD + GLCN ⇌ 2-Dehydro-D-gluconate + FADH2 in the cytosol. D-Gluconate:(acceptor) 2-oxidoreductase (EC 1.1.99.3), encoded by rst:ATY39_12790 or cju:C8J_0140 or vir:X953_14840 or cju:C8J_0142 or cjm:CJM1_0393 or cju:C8J_0389.
- ribose-5-phosphate ⇌ D-Ribulose5-phosphate in the cytosol. 5-phosphoribose isomerase (EC 5.3.1.6), encoded by pcay:FRD00_24375 or cjj:CJJ81176_0932 or hor:Hore_17930.
- D-Ribulose5-phosphate ⇌ D-Xylulose5-phosphate in the cytosol. Erythrose-4-Phosphate Epimerase (EC 5.1.3.1), encoded by cju:C8J_0424.
- ATP + Glycerate ⇌ ADP + H+ + 2-Phospho-D-glycerate in the cytosol. ATP:(R)-glycerate 2-phosphotransferase (EC 2.7.1.-, 2.7.1.165, 2.7.1.31), encoded by tni:TVNIR_3182.

Genes: rst:ATY39_12790, cju:C8J_0140, vir:X953_14840, cju:C8J_0142, cjm:CJM1_0393, cju:C8J_0389, cjj:CJJ81176_0925, cju:C8J_0424, scou:SCORR_v1c07590, cjm:CJM1_1364, ala:BFG52_08580, pcay:FRD00_24375, cjj:CJJ81176_0932, hor:Hore_17930, cjm:CJM1_0264, tid:Thein_0176, cjm:CJM1_1587, tni:TVNIR_3182